Terpenoid backbone biosynthesis in Alistipes sp AL 1
Subsystem of AGORA2 Alistipes sp AL 1, a genome-scale metabolic model of Alistipes sp AL 1, version 2.01. It holds 13 reactions and 7 genes.

1. 1-deoxy-D-xylulose 5-phosphate synthase (DXPS), EC 4.1.3.37
   Glyceraldehyde 3-phosphate + H+ + Pyruvate -> CO2 + 1-deoxy-D-xylulose 5-phosphate  (cytosol)
   Genes: TA91_RS09100
   MetaNetX MNXR55306

2. 1-deoxy-D-xylulose reductoisomerase, reversible (DXPRIr), EC 1.1.1.267
   1-deoxy-D-xylulose 5-phosphate + H+ + NADPH <-> 2-C-methyl-D-erythritol 4-phosphate + NADP+  (cytosol)
   Genes: TA91_RS01015
   MetaNetX MNXR1818

3. 2-C-methyl-D-erythritol 4-phosphate cytidylyltransferase (MEPCT), EC 2.7.7.60
   2-C-methyl-D-erythritol 4-phosphate + CTP + H+ -> 4-(cytidine 5-diphospho)-2-C-methyl-D-erythritol + Diphosphate  (cytosol)
   Genes: TA91_RS12800
   MetaNetX MNXR69431

4. 4-(cytidine 5-diphospho)-2-C-methyl-D-erythritol kinase (CDPMEK), EC 2.7.1.148
   4-(cytidine 5-diphospho)-2-C-methyl-D-erythritol + ATP -> 2-phospho-4-(cytidine 5-diphospho)-2-C-methyl-D-erythritol + ADP + H+  (cytosol)
   Genes: TA91_RS12700
   MetaNetX MNXR1102

5. 2-C-methyl-D-erythritol 2,4-cyclodiphosphate synthase (MECDPS), EC 4.6.1.12
   2-phospho-4-(cytidine 5-diphospho)-2-C-methyl-D-erythritol -> 2-C-methyl-D-erythritol 2,4-cyclodiphosphate + CMP  (cytosol)
   Genes: TA91_RS11790
   MetaNetX MNXR3474

6. 2C-methyl-D-erythritol 2,4 cyclodiphosphate dehydratase (MECDPDH2), EC 1.17.7.1
   2-C-methyl-D-erythritol 2,4-cyclodiphosphate + NADH -> 1-hydroxy-2-methyl-2-(E)-butenyl 4-diphosphate + H2O + NAD+  (cytosol)
   Genes: TA91_RS09265
   MetaNetX MNXR55700

7. 1-hydroxy-2-methyl-2-(E)-butenyl 4-diphosphate reductase (dmpp) (DMPPS), EC 1.17.1.2
   1-hydroxy-2-methyl-2-(E)-butenyl 4-diphosphate + H+ + NADH -> Dimethylallyl diphosphate + H2O + NAD+  (cytosol)
   Genes: TA91_RS09635
   MetaNetX MNXR68731

8. 4-hydroxy-3-methylbut-2-enyl diphosphate reductase (NADP), reversible (DMPPS2r), EC 1.17.1.2
   1-hydroxy-2-methyl-2-(E)-butenyl 4-diphosphate + H+ + NADPH <-> Dimethylallyl diphosphate + H2O + NADP+  (cytosol)
   Genes: TA91_RS09635
   MetaNetX MNXR71767

9. 1-hydroxy-2-methyl-2-(E)-butenyl 4-diphosphate reductase (ipdp) (IPDPS), EC 1.17.1.2
   1-hydroxy-2-methyl-2-(E)-butenyl 4-diphosphate + H+ + NADH -> H2O + Isopentenyl diphosphate + NAD+  (cytosol)
   Genes: TA91_RS09635
   MetaNetX MNXR55660

10. all-trans-Heptaprenyltransferase (HETT), EC 2.5.1.90
   all-trans-Heptaprenyl diphosphate + Isopentenyl diphosphate -> all-trans-Octaprenyl diphosphate + Diphosphate  (cytosol)
   MetaNetX MNXR74518

11. trans-hexaprenyltranstransferase (HEXTT), EC 2.5.1.30
   all-trans-Hexaprenyl diphosphate + Isopentenyl diphosphate -> all-trans-Heptaprenyl diphosphate + Diphosphate  (cytosol)
   MetaNetX MNXR69238

12. Hexaprenyl-pyrophosphate-synthase (IPFPHS), EC 2.5.1.83
   Farnesyl diphosphate + 3 Isopentenyl diphosphate -> all-trans-Hexaprenyl diphosphate + 3 Diphosphate  (cytosol)
   MetaNetX MNXR57406

13. isopentenyl-diphosphateNAD(P)+ oxidoreductase (IPDPS2), EC 1.17.1.2
   1-hydroxy-2-methyl-2-(E)-butenyl 4-diphosphate + H+ + NADPH -> H2O + Isopentenyl diphosphate + NADP+  (cytosol)
   Genes: TA91_RS09635
   MetaNetX MNXR57060

Genes: TA91_RS12700, TA91_RS09635, TA91_RS01015, TA91_RS09100, TA91_RS09265, TA91_RS11790, TA91_RS12800